One subsystem of Model Exported from COBRA Toolbox (hongzhonglu/yeast_GEM_multi_omics_analysis), a genome-scale metabolic model of Saccharomyces cerevisiae S288C: 22 reactions and 11 genes.

1. cis-prenyltransferase step 01
   farnesyl diphosphate + isopentenyl diphosphate -> diphosphate + geranylgeranyl diphosphate  (cytoplasm)
   Genes: RER2 [YBR002C] or SRT1 [YMR101C]

2. cis-prenyltransferase step 03
   isopentenyl diphosphate + pentaprenyl diphosphate -> diphosphate + hexaprenyl diphosphate  (cytoplasm)
   Genes: RER2 [YBR002C] or SRT1 [YMR101C]

3. cis-prenyltransferase step 04
   hexaprenyl diphosphate + isopentenyl diphosphate -> diphosphate + heptaprenyl diphosphate  (cytoplasm)
   Genes: RER2 [YBR002C] or SRT1 [YMR101C]

4. cis-prenyltransferase step 05
   heptaprenyl diphosphate + isopentenyl diphosphate -> diphosphate + octaprenyl diphosphate  (cytoplasm)
   Genes: RER2 [YBR002C] or SRT1 [YMR101C]

5. cis-prenyltransferase step 06
   isopentenyl diphosphate + octaprenyl diphosphate -> diphosphate + nonaprenyl diphosphate  (cytoplasm)
   Genes: RER2 [YBR002C] or SRT1 [YMR101C]

6. cis-prenyltransferase step 07
   isopentenyl diphosphate + nonaprenyl diphosphate -> decaprenyl diphosphate + diphosphate  (cytoplasm)
   Genes: RER2 [YBR002C] or SRT1 [YMR101C]

7. cis-prenyltransferase step 08
   decaprenyl diphosphate + isopentenyl diphosphate -> diphosphate + undecaprenyl diphosphate  (cytoplasm)
   Genes: RER2 [YBR002C] or SRT1 [YMR101C]

8. cis-prenyltransferase step 09
   isopentenyl diphosphate + undecaprenyl diphosphate -> diphosphate + dodecaprenyl diphosphate  (cytoplasm)
   Genes: RER2 [YBR002C] or SRT1 [YMR101C]

9. cis-prenyltransferase step 10
   dodecaprenyl diphosphate + isopentenyl diphosphate -> diphosphate + tridecaprenyl diphosphate  (cytoplasm)
   Genes: RER2 [YBR002C] or SRT1 [YMR101C]

10. cis-prenyltransferase step 11
   isopentenyl diphosphate + tridecaprenyl diphosphate -> diphosphate + tetradecaprenyl diphosphate  (cytoplasm)
   Genes: RER2 [YBR002C] or SRT1 [YMR101C]

11. cis-prenyltransferase step 12
   isopentenyl diphosphate + tetradecaprenyl diphosphate -> diphosphate + pentadecaprenyl diphosphate  (cytoplasm)
   Genes: RER2 [YBR002C] or SRT1 [YMR101C]

12. cis-prenyltransferase step 13
   isopentenyl diphosphate + pentadecaprenyl diphosphate -> diphosphate + hexadecaprenyl diphosphate  (cytoplasm)
   Genes: RER2 [YBR002C] or SRT1 [YMR101C]

13. hydroxymethylglutaryl CoA synthase
   acetoacetyl-CoA + acetyl-CoA + H2O -> 3-hydroxy-3-methylglutaryl-CoA + CoA + H+  (cytoplasm)
   Genes: ERG13 [YML126C]
   Note: alternative MetaNetX ID MNXR100660 (PR #220)

14. hydroxymethylglutaryl CoA reductase
   3-hydroxy-3-methylglutaryl-CoA + 2 H+ + 2 NADPH -> (R)-mevalonate + CoA + 2 NADP(+)  (cytoplasm)
   Genes: HMG2 [YLR450W] or HMG1 [YML075C]
   Note: alternative MetaNetX ID MNXR100659 (PR #220)

15. mevalonate kinase (ctp)
   (R)-mevalonate + CTP -> (R)-5-phosphomevalonic acid + CDP + H+  (cytoplasm)
   Genes: ERG12 [YMR208W]

16. phosphomevalonate kinase
   (R)-5-phosphomevalonic acid + ATP -> (R)-5-diphosphomevalonic acid + ADP  (cytoplasm)
   Genes: ERG8 [YMR220W]

17. mevalonate pyrophoshate decarboxylase
   (R)-5-diphosphomevalonic acid + ATP -> ADP + CO2 + isopentenyl diphosphate + phosphate  (cytoplasm)
   Genes: MVD1 [YNR043W]

18. dimethylallyltranstransferase
   isopentenyl diphosphate + prenyl diphosphate(3-) -> diphosphate + geranyl diphosphate  (cytoplasm)
   Genes: ERG20 [YJL167W]

19. geranyltranstransferase
   geranyl diphosphate + isopentenyl diphosphate -> farnesyl diphosphate + diphosphate  (cytoplasm)
   Genes: ERG20 [YJL167W]

20. farnesyltranstransferase
   farnesyl diphosphate + isopentenyl diphosphate -> geranylgeranyl diphosphate + diphosphate  (cytoplasm)
   Genes: BTS1 [YPL069C]

21. isopentenyl-diphosphate D-isomerase
   isopentenyl diphosphate <-> prenyl diphosphate(3-)  (cytoplasm)
   Genes: IDI1 [YPL117C]

22. hydroxymethylglutaryl CoA synthase
   acetoacetyl-CoA + acetyl-CoA + H2O -> 3-hydroxy-3-methylglutaryl-CoA + CoA + H+  (cytoplasm)
   Genes: ERG13 [YML126C]

Genes: RER2, SRT1, ERG20, BTS1, HMG2, HMG1, ERG13, IDI1, ERG12, MVD1, ERG8

Subsystem: Terpenoid backbone biosynthesis